A KEGG organism pathway
Organism: Staphylococcus aureus subsp. aureus COL (MRSA) (Prokaryotes > Bacteria > Bacilli > Staphylococcus) (part 1 of 2)
The steps and any description are KEGG's general ones. This genome's genes are matched to them by orthology.

[Reaction sequence 1]
1) Pyruvate <=> (S)-2-Acetolactate. (S)-2-Acetolactate + CO2 <=> 2 Pyruvate (R00226, EC 2.2.1.6). Catalysed by acetolactate synthase I/II/III large subunit: ilvB (SACOL2043), budB (SACOL2199); acetolactate synthase I/III small subunit: SACOL2044.
2) (S)-2-Acetolactate <=> 3-Hydroxy-3-methyl-2-oxobutanoic acid (R05071, EC 1.1.1.86). Catalysed by ketol-acid reductoisomerase: ilvC (SACOL2045).
3) 3-Hydroxy-3-methyl-2-oxobutanoic acid <=> (R)-2,3-Dihydroxy-3-methylbutanoate. (R)-2,3-Dihydroxy-3-methylbutanoate + NADP+ <=> 3-Hydroxy-3-methyl-2-oxobutanoic acid + NADPH + H+ (R04440, EC 1.1.1.86). Catalysed by ketol-acid reductoisomerase: ilvC.
* Alternative to steps 2-3: (S)-2-Acetolactate => (R)-2,3-Dihydroxy-3-methylbutanoate. (R)-2,3-Dihydroxy-3-methylbutanoate + NADP+ <=> (S)-2-Acetolactate + NADPH + H+ (R04439, EC 1.1.1.86). Catalysed by ketol-acid reductoisomerase: ilvC.
4) (R)-2,3-Dihydroxy-3-methylbutanoate <=> 3-Methyl-2-oxobutanoic acid. (R)-2,3-Dihydroxy-3-methylbutanoate <=> 3-Methyl-2-oxobutanoic acid + H2O (R04441, EC 4.2.1.9). Catalysed by dihydroxy-acid dehydratase: ilvD (SACOL2042).
5) 3-Methyl-2-oxobutanoic acid <=> L-Valine. L-Valine + 2-Oxoglutarate <=> 3-Methyl-2-oxobutanoic acid + L-Glutamate (R01214, EC 2.6.1.42). Catalysed by branched-chain amino acid aminotransferase: ilvE (SACOL0600).
6) New starting compound: 2-Oxobutanoate <=> (S)-2-Aceto-2-hydroxybutanoate. Pyruvate + 2-Oxobutanoate <=> (S)-2-Aceto-2-hydroxybutanoate + CO2 (R08648, EC 2.2.1.6). Catalysed by acetolactate synthase I/II/III large subunit: ilvB, budB; acetolactate synthase I/III small subunit: SACOL2044.
7) (S)-2-Aceto-2-hydroxybutanoate <=> (R)-3-Hydroxy-3-methyl-2-oxopentanoate (R05069, EC 1.1.1.86). Catalysed by ketol-acid reductoisomerase: ilvC.
8) (R)-3-Hydroxy-3-methyl-2-oxopentanoate <=> (R)-2,3-Dihydroxy-3-methylpentanoate. (R)-2,3-Dihydroxy-3-methylpentanoate + NADP+ <=> (R)-3-Hydroxy-3-methyl-2-oxopentanoate + NADPH + H+ (R05068, EC 1.1.1.86). Catalysed by ketol-acid reductoisomerase: ilvC.
9) (R)-2,3-Dihydroxy-3-methylpentanoate <=> (S)-3-Methyl-2-oxopentanoic acid. (R)-2,3-Dihydroxy-3-methylpentanoate <=> (S)-3-Methyl-2-oxopentanoic acid + H2O (R05070, EC 4.2.1.9). Catalysed by dihydroxy-acid dehydratase: ilvD.
10) (S)-3-Methyl-2-oxopentanoic acid <=> L-Isoleucine. L-Isoleucine + 2-Oxoglutarate <=> (S)-3-Methyl-2-oxopentanoic acid + L-Glutamate (R02199, EC 2.6.1.42). Catalysed by branched-chain amino acid aminotransferase: ilvE.

[Reaction sequence 2]
1) GTP <=> 2,5-Diamino-6-(5-phospho-D-ribosylamino)pyrimidin-4(3H)-one. GTP + 4 H2O <=> Formate + 2,5-Diamino-6-(5-phospho-D-ribosylamino)pyrimidin-4(3H)-one + 2 Orthophosphate (R00425, EC 3.5.4.25). Catalysed by 3,4-dihydroxy 2-butanone 4-phosphate synthase / GTP cyclohydrolase II: ribBA (SACOL1818).
2) 2,5-Diamino-6-(5-phospho-D-ribosylamino)pyrimidin-4(3H)-one <=> 5-Amino-6-(5'-phosphoribosylamino)uracil. 2,5-Diamino-6-(5-phospho-D-ribosylamino)pyrimidin-4(3H)-one + H2O <=> 5-Amino-6-(5'-phosphoribosylamino)uracil + Ammonia (R03459, EC 3.5.4.26). Catalysed by diaminohydroxyphosphoribosylaminopyrimidine deaminase / 5-amino-6-(5-phosphoribosylamino)uracil reductase: ribD (SACOL1820).
3) 5-Amino-6-(5'-phosphoribosylamino)uracil <=> 5-Amino-6-(5'-phospho-D-ribitylamino)uracil. 5-Amino-6-(5'-phospho-D-ribitylamino)uracil + NADP+ <=> 5-Amino-6-(5'-phosphoribosylamino)uracil + NADPH + H+ (R03458, EC 1.1.1.193). Catalysed by diaminohydroxyphosphoribosylaminopyrimidine deaminase / 5-amino-6-(5-phosphoribosylamino)uracil reductase: ribD.
4) 5-Amino-6-(5'-phospho-D-ribitylamino)uracil <=> 5-Amino-6-(1-D-ribitylamino)uracil. 5-Amino-6-(5'-phospho-D-ribitylamino)uracil + H2O <=> 5-Amino-6-(1-D-ribitylamino)uracil + Orthophosphate (R07280, EC 3.1.3.104). Catalysed by 5-amino-6-(5-phospho-D-ribitylamino)uracil phosphatase: SACOL0976.
5) New starting compound: D-Ribulose 5-phosphate <=> L-3,4-Dihydroxybutan-2-one 4-phosphate. D-Ribulose 5-phosphate <=> L-3,4-Dihydroxybutan-2-one 4-phosphate + Formate (R07281, EC 4.1.99.12). Catalysed by 3,4-dihydroxy 2-butanone 4-phosphate synthase / GTP cyclohydrolase II: ribBA.
6) 5-Amino-6-(1-D-ribitylamino)uracil + L-3,4-Dihydroxybutan-2-one 4-phosphate <=> 6,7-Dimethyl-8-(D-ribityl)lumazine. 5-Amino-6-(1-D-ribitylamino)uracil + L-3,4-Dihydroxybutan-2-one 4-phosphate <=> 6,7-Dimethyl-8-(D-ribityl)lumazine + 2 H2O + Orthophosphate (R04457, EC 2.5.1.78). Catalysed by 6,7-dimethyl-8-ribityllumazine synthase: ribH (SACOL1817).
7) 6,7-Dimethyl-8-(D-ribityl)lumazine <=> Riboflavin. 2 6,7-Dimethyl-8-(D-ribityl)lumazine <=> Riboflavin + 5-Amino-6-(1-D-ribitylamino)uracil (R00066, EC 2.5.1.9). Catalysed by riboflavin synthase: ribE (SACOL1819).
8) Riboflavin <=> FMN. ATP + Riboflavin <=> ADP + FMN (R00549, EC 2.7.1.26). Catalysed by riboflavin kinase / FMN adenylyltransferase: ribF (SACOL1291).
9) FMN <=> FAD. ATP + FMN <=> Diphosphate + FAD (R00161, EC 2.7.7.2). Catalysed by riboflavin kinase / FMN adenylyltransferase: ribF.

[Reaction sequence 3]
1) Chorismate <=> Isochorismate (R01717, EC 5.4.4.2). Catalysed by menaquinone-specific isochorismate synthase: SACOL1051.
2) Isochorismate <=> 2-Succinyl-5-enolpyruvyl-6-hydroxy-3-cyclohexene-1-carboxylate. Isochorismate + 2-Oxoglutarate <=> 2-Succinyl-5-enolpyruvyl-6-hydroxy-3-cyclohexene-1-carboxylate + CO2 (R08165, EC 2.2.1.9). Catalysed by 2-succinyl-5-enolpyruvyl-6-hydroxy-3-cyclohexene-1-carboxylate synthase: menD (SACOL1052).
3) 2-Succinyl-5-enolpyruvyl-6-hydroxy-3-cyclohexene-1-carboxylate <=> (1R,6R)-6-Hydroxy-2-succinylcyclohexa-2,4-diene-1-carboxylate. 2-Succinyl-5-enolpyruvyl-6-hydroxy-3-cyclohexene-1-carboxylate <=> (1R,6R)-6-Hydroxy-2-succinylcyclohexa-2,4-diene-1-carboxylate + Pyruvate (R08166, EC 4.2.99.20). Catalysed by 2-succinyl-6-hydroxy-2,4-cyclohexadiene-1-carboxylate synthase: SACOL1053.
4) (1R,6R)-6-Hydroxy-2-succinylcyclohexa-2,4-diene-1-carboxylate <=> 2-Succinylbenzoate. 2-Succinylbenzoate + H2O <=> (1R,6R)-6-Hydroxy-2-succinylcyclohexa-2,4-diene-1-carboxylate (R04031, EC 4.2.1.113). Catalysed by o-succinylbenzoate synthase: SACOL1843.
5) 2-Succinylbenzoate <=> 2-Succinylbenzoyl-CoA. ATP + 2-Succinylbenzoate + CoA <=> AMP + Diphosphate + 2-Succinylbenzoyl-CoA (R04030, EC 6.2.1.26). Catalysed by o-succinylbenzoate---CoA ligase: SACOL1844.
6) 2-Succinylbenzoyl-CoA <=> 1,4-Dihydroxy-2-naphthoyl-CoA. 2-Succinylbenzoyl-CoA <=> 1,4-Dihydroxy-2-naphthoyl-CoA + H2O (R07263, EC 4.1.3.36). Catalysed by naphthoate synthase: menB (SACOL1054).
7) 1,4-Dihydroxy-2-naphthoyl-CoA <=> 1,4-Dihydroxy-2-naphthoate. 1,4-Dihydroxy-2-naphthoyl-CoA + H2O <=> 1,4-Dihydroxy-2-naphthoate + CoA (R07262, EC 3.1.2.28). Catalysed by 1,4-dihydroxy-2-naphthoyl-CoA hydrolase: SACOL0947.
8) 1,4-Dihydroxy-2-naphthoate + all-trans-Polyprenyl diphosphate <=> Demethylmenaquinol. all-trans-Polyprenyl diphosphate + 1,4-Dihydroxy-2-naphthoate <=> Demethylmenaquinol + Diphosphate + CO2 (R10757, EC 2.5.1.74). Catalysed by 1,4-dihydroxy-2-naphthoate polyprenyltransferase: menA (SACOL1049).
9) Demethylmenaquinol <=> Menaquinol. Demethylmenaquinol + S-Adenosyl-L-methionine <=> Menaquinol + S-Adenosyl-L-homocysteine (R09736, EC 2.1.1.163). Catalysed by demethylmenaquinone methyltransferase / 2-methoxy-6-polyprenyl-1,4-benzoquinol methylase: SACOL1511.

[Reaction sequence 4]
1) Phosphoenolpyruvate + D-Erythrose 4-phosphate <=> 2-Dehydro-3-deoxy-D-arabino-heptonate 7-phosphate. Phosphoenolpyruvate + D-Erythrose 4-phosphate + H2O <=> 2-Dehydro-3-deoxy-D-arabino-heptonate 7-phosphate + Orthophosphate (R01826, EC 2.5.1.54). Catalysed by 3-deoxy-7-phosphoheptulonate synthase / chorismate mutase: SACOL1787.
2) 2-Dehydro-3-deoxy-D-arabino-heptonate 7-phosphate <=> 3-Dehydroquinate. 2-Dehydro-3-deoxy-D-arabino-heptonate 7-phosphate <=> 3-Dehydroquinate + Orthophosphate (R03083, EC 4.2.3.4). Catalysed by 3-dehydroquinate synthase: aroB (SACOL1505).
3) 3-Dehydroquinate <=> 3-Dehydroshikimate. 3-Dehydroquinate <=> 3-Dehydroshikimate + H2O (R03084, EC 4.2.1.10). Catalysed by 3-dehydroquinate dehydratase I: aroD (SACOL0873).
4) 3-Dehydroshikimate <=> Shikimate. Shikimate + NADP+ <=> 3-Dehydroshikimate + NADPH + H+ (R02413, EC 1.1.1.25). Catalysed by shikimate dehydrogenase: aroE (SACOL1652).
5) Shikimate <=> Shikimate 3-phosphate. ATP + Shikimate <=> ADP + Shikimate 3-phosphate (R02412, EC 2.7.1.71). Catalysed by shikimate kinase: aroK (SACOL1596).
6) Shikimate 3-phosphate <=> 5-O-(1-Carboxyvinyl)-3-phosphoshikimate. Phosphoenolpyruvate + Shikimate 3-phosphate <=> Orthophosphate + 5-O-(1-Carboxyvinyl)-3-phosphoshikimate (R03460, EC 2.5.1.19). Catalysed by 3-phosphoshikimate 1-carboxyvinyltransferase: aroA (SACOL1504).
7) 5-O-(1-Carboxyvinyl)-3-phosphoshikimate <=> Chorismate. 5-O-(1-Carboxyvinyl)-3-phosphoshikimate <=> Chorismate + Orthophosphate (R01714, EC 4.2.3.5). Catalysed by chorismate synthase: aroC (SACOL1506).

[Reaction sequence 5]
1) L-Serine <=> O-Phospho-L-serine. ATP + L-Serine <=> ADP + O-Phospho-L-serine (R12344, EC 2.7.1.225). Catalysed by L-serine kinase (ATP) / ParB family transcriptional regulator, heme-responsive regulator: SACOL0108.
2) O-Phospho-L-serine <=> N-[(2S)-2-Amino-2-carboxyethyl]-L-glutamate. O-Phospho-L-serine + L-Glutamate <=> N-[(2S)-2-Amino-2-carboxyethyl]-L-glutamate + Orthophosphate (R11705, EC 2.5.1.140). Catalysed by N-(2-amino-2-carboxyethyl)-L-glutamate synthase: SACOL0100.
3) N-[(2S)-2-Amino-2-carboxyethyl]-L-glutamate <=> L-2,3-Diaminopropanoate. N-[(2S)-2-Amino-2-carboxyethyl]-L-glutamate + NAD+ + H2O <=> 2-Oxoglutarate + L-2,3-Diaminopropanoate + NADH + H+ (R11655, EC 1.5.1.51). Catalysed by N-[(2S)-2-amino-2-carboxyethyl]-L-glutamate dehydrogenase: SACOL0101.
4) L-2,3-Diaminopropanoate + Citrate <=> 2-[(L-Alanin-3-ylcarbamoyl)methyl]-2-hydroxybutanedioate. ATP + L-2,3-Diaminopropanoate + Citrate <=> AMP + Diphosphate + 2-[(L-Alanin-3-ylcarbamoyl)methyl]-2-hydroxybutanedioate (R12308, EC 6.3.2.54). Catalysed by L-2,3-diaminopropanoate---citrate ligase: SACOL0104.
5) 2-[(L-Alanin-3-ylcarbamoyl)methyl]-2-hydroxybutanedioate <=> 2-[(2-Aminoethylcarbamoyl)methyl]-2-hydroxybutanedioate. 2-[(L-Alanin-3-ylcarbamoyl)methyl]-2-hydroxybutanedioate <=> 2-[(2-Aminoethylcarbamoyl)methyl]-2-hydroxybutanedioate + CO2 (R12309, EC 4.1.1.117). Catalysed by 2-[(L-alanin-3-ylcarbamoyl)methyl]-2-hydroxybutanedioate decarboxylase: SACOL0107.
6) 2-[(2-Aminoethylcarbamoyl)methyl]-2-hydroxybutanedioate <=> 2-[(L-Alanin-3-ylcarbamoyl)methyl]-3-(2-aminoethylcarbamoyl)-2-hydroxypropanoate. ATP + 2-[(2-Aminoethylcarbamoyl)methyl]-2-hydroxybutanedioate + L-2,3-Diaminopropanoate <=> AMP + Diphosphate + 2-[(L-Alanin-3-ylcarbamoyl)methyl]-3-(2-aminoethylcarbamoyl)-2-hydroxypropanoate (R12311, EC 6.3.2.55). Catalysed by 2-[(L-alanin-3-ylcarbamoyl)methyl]-3-(2-aminoethylcarbamoyl)-2-hydroxypropanoate/diaminobutyryl-citryl-ethanolamine synthase: SACOL0105.
7) 2-[(L-Alanin-3-ylcarbamoyl)methyl]-3-(2-aminoethylcarbamoyl)-2-hydroxypropanoate <=> Staphyloferrin B. ATP + 2-[(L-Alanin-3-ylcarbamoyl)methyl]-3-(2-aminoethylcarbamoyl)-2-hydroxypropanoate + 2-Oxoglutarate <=> AMP + Diphosphate + Staphyloferrin B (R12312, EC 6.3.2.56). Catalysed by staphyloferrin B/achromobactin synthase: SACOL0102.

[Reaction sequence 6]
1) Chorismate <=> Anthranilate. Chorismate + Ammonia <=> Anthranilate + Pyruvate + H2O (R00985, EC 4.1.3.27). Catalysed by anthranilate synthase component I: trpE (SACOL1403); anthranilate synthase component II: trpG (SACOL1404). Alternatively: Chorismate + L-Glutamine <=> Anthranilate + Pyruvate + L-Glutamate (R00986, EC 4.1.3.27). Catalysed by anthranilate synthase component I: trpE; anthranilate synthase component II: trpG.
2) Anthranilate <=> N-(5-Phospho-D-ribosyl)anthranilate. N-(5-Phospho-D-ribosyl)anthranilate + Diphosphate <=> Anthranilate + 5-Phospho-alpha-D-ribose 1-diphosphate (R01073, EC 2.4.2.18). Catalysed by anthranilate phosphoribosyltransferase: trpD (SACOL1405).
3) N-(5-Phospho-D-ribosyl)anthranilate <=> 1-(2-Carboxyphenylamino)-1-deoxy-D-ribulose 5-phosphate (R03509, EC 5.3.1.24). Catalysed by phosphoribosylanthranilate isomerase: trpF (SACOL1407).
4) 1-(2-Carboxyphenylamino)-1-deoxy-D-ribulose 5-phosphate <=> Indoleglycerol phosphate. 1-(2-Carboxyphenylamino)-1-deoxy-D-ribulose 5-phosphate <=> Indoleglycerol phosphate + CO2 + H2O (R03508, EC 4.1.1.48). Catalysed by indole-3-glycerol phosphate synthase: trpC (SACOL1406).
5) Indoleglycerol phosphate <=> L-Tryptophan. L-Serine + Indoleglycerol phosphate <=> L-Tryptophan + D-Glyceraldehyde 3-phosphate + H2O (R02722, EC 4.2.1.20). Catalysed by tryptophan synthase alpha chain: trpA (SACOL1409); tryptophan synthase beta chain: trpB (SACOL1408).

[Reaction sequence 7]
1) L-Aspartate <=> 4-Phospho-L-aspartate. ATP + L-Aspartate <=> ADP + 4-Phospho-L-aspartate (R00480, EC 2.7.2.4). Catalysed by aspartate kinase: SACOL1360, lysC (SACOL1428).
2) 4-Phospho-L-aspartate <=> L-Aspartate 4-semialdehyde. L-Aspartate 4-semialdehyde + Orthophosphate + NADP+ <=> 4-Phospho-L-aspartate + NADPH + H+ (R02291, EC 1.2.1.11). Catalysed by aspartate-semialdehyde dehydrogenase: asd (SACOL1429).
3) L-Aspartate 4-semialdehyde <=> L-Homoserine. L-Homoserine + NAD+ <=> L-Aspartate 4-semialdehyde + NADH + H+ (R01773, EC 1.1.1.3). Catalysed by homoserine dehydrogenase: hom (SACOL1362). Alternatively: L-Homoserine + NADP+ <=> L-Aspartate 4-semialdehyde + NADPH + H+ (R01775, EC 1.1.1.3). Catalysed by homoserine dehydrogenase: hom.
4) L-Homoserine <=> O-Phospho-L-homoserine. ATP + L-Homoserine <=> ADP + O-Phospho-L-homoserine (R01771, EC 2.7.1.39). Catalysed by homoserine kinase: thrB (SACOL1364).
5) O-Phospho-L-homoserine <=> L-Threonine. O-Phospho-L-homoserine + H2O <=> L-Threonine + Orthophosphate (R01466, EC 4.2.3.1). Catalysed by threonine synthase: thrC (SACOL1363).

[Reaction sequence 8]
1) L-Valine <=> 3-Methyl-2-oxobutanoic acid. Reaction R01214 (ilvE), as in step 5 of reaction sequence 1.
2) 3-Methyl-2-oxobutanoic acid <=> 2-Dehydropantoate. 5,10-Methylenetetrahydrofolate + 3-Methyl-2-oxobutanoic acid + H2O <=> Tetrahydrofolate + 2-Dehydropantoate (R01226, EC 2.1.2.11). Catalysed by 3-methyl-2-oxobutanoate hydroxymethyltransferase: panB (SACOL2615).
3) 2-Dehydropantoate <=> (R)-Pantoate. (R)-Pantoate + NADP+ <=> 2-Dehydropantoate + NADPH + H+ (R02472, EC 1.1.1.169). Catalysed by 2-dehydropantoate 2-reductase: SACOL2448, SACOL2616.
4) New starting compound: L-Aspartate <=> beta-Alanine. L-Aspartate <=> beta-Alanine + CO2 (R00489, EC 4.1.1.11). Catalysed by aspartate 1-decarboxylase: panD (SACOL2613).
5) (R)-Pantoate + beta-Alanine <=> Pantothenate. ATP + (R)-Pantoate + beta-Alanine <=> AMP + Diphosphate + Pantothenate (R02473, EC 6.3.2.1). Catalysed by pantoate--beta-alanine ligase: panC (SACOL2614).

[Reaction sequence 9]
1) trans,trans-Farnesyl diphosphate <=> Presqualene diphosphate. 2 trans,trans-Farnesyl diphosphate <=> Diphosphate + Presqualene diphosphate (R00702, EC 2.5.1.96). Catalysed by 4,4'-diapophytoene synthase: crtM (SACOL2577).
2) Presqualene diphosphate <=> 4,4'-Diapophytoene. Presqualene diphosphate <=> 4,4'-Diapophytoene + Diphosphate (R09793, EC 2.5.1.96). Catalysed by 4,4'-diapophytoene synthase: crtM.
3) 4,4'-Diapophytoene <=> 4,4'-Diaponeurosporene. 4,4'-Diapophytoene + 3 FAD <=> 4,4'-Diaponeurosporene + 3 FADH2 (R07653, EC 1.3.8.2). Catalysed by 4,4'-diapophytoene desaturase: crtN (SACOL2576).
4) 4,4'-Diaponeurosporene => 4,4'-Diaponeurosporen-4-al. 4,4'-Diaponeurosporene + 2 Reduced acceptor + 2 Oxygen <=> 4,4'-Diaponeurosporen-4-al + 2 Acceptor + 3 H2O (R09727, EC 1.14.99.44). Catalysed by diapolycopene oxygenase: SACOL2579.
5) 4,4'-Diaponeurosporen-4-al => 4,4'-Diaponeurosporenic acid. 4,4'-Diaponeurosporen-4-al + Reduced acceptor + Oxygen <=> 4,4'-Diaponeurosporenic acid + Acceptor + H2O (R09728, EC 1.2.99.-). Catalysed by 4,4'-diapolycopenoate synthase / 4,4'-diaponeurosporenal dehydrogenase: aldA2 (SACOL1984); diapolycopene oxygenase: SACOL2579.
6) 4,4'-Diaponeurosporenic acid <=> Glucosyl-4,4'-diaponeurosporenoate (R07655, EC 2.4.1.-). Catalysed by 4,4'-diaponeurosporenoate glycosyltransferase: SACOL2578.
7) Glucosyl-4,4'-diaponeurosporenoate <=> Staphyloxanthin (R07656, EC 2.3.1.-). Catalysed by glycosyl-4,4'-diaponeurosporenoate acyltransferase: SACOL2580.

[Reaction sequence 10]
1) 3-Methyl-2-oxobutanoic acid + Acetyl-CoA <=> alpha-Isopropylmalate. alpha-Isopropylmalate + CoA <=> Acetyl-CoA + 3-Methyl-2-oxobutanoic acid + H2O (R01213, EC 2.3.3.13). Catalysed by 2-isopropylmalate synthase: SACOL0981, leuA (SACOL2046).
2) alpha-Isopropylmalate <=> (2R,3S)-3-Isopropylmalate. alpha-Isopropylmalate <=> 2-Isopropylmaleate + H2O (R03968, EC 4.2.1.33). Catalysed by 3-isopropylmalate/(R)-2-methylmalate dehydratase large subunit: leuC (SACOL2048); 3-isopropylmalate/(R)-2-methylmalate dehydratase small subunit: leuD (SACOL2049). Then: (2R,3S)-3-Isopropylmalate <=> 2-Isopropylmaleate + H2O (R04001, EC 4.2.1.33). Catalysed by 3-isopropylmalate/(R)-2-methylmalate dehydratase large subunit: leuC; 3-isopropylmalate/(R)-2-methylmalate dehydratase small subunit: leuD.
3) (2R,3S)-3-Isopropylmalate => 4-Methyl-2-oxopentanoate. (2R,3S)-3-Isopropylmalate + NAD+ <=> (2S)-2-Isopropyl-3-oxosuccinate + NADH + H+ (R04426, EC 1.1.1.85). Catalysed by 3-isopropylmalate dehydrogenase: leuB (SACOL2047). Then: 4-Methyl-2-oxopentanoate + CO2 <=> (2S)-2-Isopropyl-3-oxosuccinate (R01652). Non-enzymatic.

[Reaction sequence 11]
1) Dimethylallyl diphosphate + Isopentenyl diphosphate <=> Geranyl diphosphate. Dimethylallyl diphosphate + Isopentenyl diphosphate <=> Diphosphate + Geranyl diphosphate (R01658, EC 2.5.1.1). Catalysed by geranylgeranyl diphosphate synthase, type II: ispA (SACOL1566).
2) Geranyl diphosphate + Isopentenyl diphosphate <=> trans,trans-Farnesyl diphosphate. Geranyl diphosphate + Isopentenyl diphosphate <=> Diphosphate + trans,trans-Farnesyl diphosphate (R02003, EC 2.5.1.10). Catalysed by geranylgeranyl diphosphate synthase, type II: ispA.
3) trans,trans-Farnesyl diphosphate + Isopentenyl diphosphate <=> Geranylgeranyl diphosphate. trans,trans-Farnesyl diphosphate + Isopentenyl diphosphate <=> Diphosphate + Geranylgeranyl diphosphate (R02061, EC 2.5.1.29). Catalysed by geranylgeranyl diphosphate synthase, type II: ispA.

[Reaction sequence 12]
1) L-Ornithine <=> D-Ornithine (R00672, EC 5.1.1.12). Catalysed by ornithine racemase: SACOL2168.
2) D-Ornithine + Citrate <=> N5-Citryl-D-ornithine. D-Ornithine + Citrate + ATP <=> N5-Citryl-D-ornithine + AMP + Diphosphate (R12353, EC 6.3.2.58). Catalysed by D-ornithine---citrate ligase: SACOL2171.
3) N5-Citryl-D-ornithine + Citrate <=> Staphyloferrin A. N5-Citryl-D-ornithine + Citrate + ATP <=> Staphyloferrin A + AMP + Diphosphate (R12354, EC 6.3.2.57). Catalysed by staphyloferrin A synthase: SACOL2169.

[Reaction sequence 13]
1) L-Serine <=> O-Acetyl-L-serine. L-Serine + Acetyl-CoA <=> O-Acetyl-L-serine + CoA (R00586, EC 2.3.1.30). Catalysed by serine O-acetyltransferase: cysE (SACOL0575).
2) O-Acetyl-L-serine + Hydrogen sulfide <=> L-Cysteine. O-Acetyl-L-serine + Hydrogen sulfide <=> L-Cysteine + Acetate (R00897, EC 2.5.1.47). Catalysed by cysteine synthase: cysK (SACOL0557).

[Reaction sequence 14 (genes listed for only part of it)]
1) 5-Phospho-alpha-D-ribose 1-diphosphate <=> 1-(5-Phospho-D-ribosyl)-ATP. 1-(5-Phospho-D-ribosyl)-ATP + Diphosphate <=> ATP + 5-Phospho-alpha-D-ribose 1-diphosphate (R01071, EC 2.4.2.17). Catalysed by ATP phosphoribosyltransferase: hisG (SACOL2703).
2) 1-(5-Phospho-D-ribosyl)-ATP <=> Phosphoribosyl-AMP. 1-(5-Phospho-D-ribosyl)-ATP + H2O <=> Phosphoribosyl-AMP + Diphosphate (R04035, EC 3.6.1.31). Catalysed by phosphoribosyl-AMP cyclohydrolase / phosphoribosyl-ATP pyrophosphohydrolase: hisI (SACOL2696).
3) Phosphoribosyl-AMP <=> 5-(5-Phospho-D-ribosylaminoformimino)-1-(5-phosphoribosyl)-imidazole-4-carboxamide. Phosphoribosyl-AMP + H2O <=> 5-(5-Phospho-D-ribosylaminoformimino)-1-(5-phosphoribosyl)-imidazole-4-carboxamide (R04037, EC 3.5.4.19). Catalysed by phosphoribosyl-AMP cyclohydrolase / phosphoribosyl-ATP pyrophosphohydrolase: hisI.
4) 5-(5-Phospho-D-ribosylaminoformimino)-1-(5-phosphoribosyl)-imidazole-4-carboxamide <=> N-(5'-Phospho-D-1'-ribulosylformimino)-5-amino-1-(5''-phospho-D-ribosyl)-4-imidazolecarboxamide (R04640, EC 5.3.1.16). Catalysed by phosphoribosylformimino-5-aminoimidazole carboxamide ribotide isomerase: hisA (SACOL2698).
5) N-(5'-Phospho-D-1'-ribulosylformimino)-5-amino-1-(5''-phospho-D-ribosyl)-4-imidazolecarboxamide <=> D-erythro-1-(Imidazol-4-yl)glycerol 3-phosphate. N-(5'-Phospho-D-1'-ribulosylformimino)-5-amino-1-(5''-phospho-D-ribosyl)-4-imidazolecarboxamide + L-Glutamine <=> D-erythro-1-(Imidazol-4-yl)glycerol 3-phosphate + 1-(5'-Phosphoribosyl)-5-amino-4-imidazolecarboxamide + L-Glutamate (R04558, EC 4.3.2.10). Catalysed by imidazole glycerol-phosphate synthase subunit HisF: hisF (SACOL2697); imidazole glycerol-phosphate synthase subunit HisH: hisH (SACOL2699).
6) D-erythro-1-(Imidazol-4-yl)glycerol 3-phosphate <=> 3-(Imidazol-4-yl)-2-oxopropyl phosphate. D-erythro-1-(Imidazol-4-yl)glycerol 3-phosphate <=> 3-(Imidazol-4-yl)-2-oxopropyl phosphate + H2O (R03457, EC 4.2.1.19). Catalysed by imidazoleglycerol-phosphate dehydratase: hisB (SACOL2700).
7) 3-(Imidazol-4-yl)-2-oxopropyl phosphate <=> L-Histidinol phosphate. L-Histidinol phosphate + 2-Oxoglutarate <=> 3-(Imidazol-4-yl)-2-oxopropyl phosphate + L-Glutamate (R03243, EC 2.6.1.9). Catalysed by histidinol-phosphate aminotransferase: hisC (SACOL0784), SACOL2701.
8) L-Histidinol phosphate <=> L-Histidinol. Reaction R03013. No gene is listed for this step.
9) L-Histidinol <=> L-Histidinal. L-Histidinol + NAD+ <=> L-Histidinal + NADH + H+ (R03012, EC 1.1.1.23). Catalysed by histidinol dehydrogenase: hisD (SACOL2702).
10) L-Histidinal <=> L-Histidine. L-Histidinal + H2O + NAD+ <=> L-Histidine + NADH + H+ (R01163, EC 1.1.1.23). Catalysed by histidinol dehydrogenase: hisD.

[Reaction sequence 15 (genes listed for only part of it)]
1) L-Glutamate <=> L-Glutamyl-tRNA(Glu). Reaction R05578. No gene is listed for this step.
2) L-Glutamyl-tRNA(Glu) <=> (S)-4-Amino-5-oxopentanoate. L-Glutamyl-tRNA(Glu) + NADPH + H+ <=> (S)-4-Amino-5-oxopentanoate + tRNA(Glu) + NADP+ (R04109, EC 1.2.1.70). Catalysed by glutamyl-tRNA reductase: hemA (SACOL1719).
3) (S)-4-Amino-5-oxopentanoate <=> 5-Aminolevulinate. 5-Aminolevulinate <=> (S)-4-Amino-5-oxopentanoate (R02272, EC 5.4.3.8). Catalysed by glutamate-1-semialdehyde 2,1-aminomutase: hemL1 (SACOL1714), hemL2 (SACOL1922).
4) 5-Aminolevulinate <=> Porphobilinogen. 2 5-Aminolevulinate <=> Porphobilinogen + 2 H2O (R00036, EC 4.2.1.24). Catalysed by porphobilinogen synthase: hemB (SACOL1715).
5) Porphobilinogen <=> Hydroxymethylbilane. 4 Porphobilinogen + H2O <=> Hydroxymethylbilane + 4 Ammonia (R00084, EC 2.5.1.61). Catalysed by hydroxymethylbilane synthase: hemC (SACOL1717).
6) Hydroxymethylbilane <=> Uroporphyrinogen III. Hydroxymethylbilane <=> Uroporphyrinogen III + H2O (R03165, EC 4.2.1.75). Catalysed by uroporphyrinogen-III synthase: hemD (SACOL1716).
7) Uroporphyrinogen III <=> Coproporphyrinogen III. Uroporphyrinogen III <=> Coproporphyrinogen III + 4 CO2 (R03197, EC 4.1.1.37). Catalysed by uroporphyrinogen decarboxylase: hemE (SACOL1889).
8) Coproporphyrinogen III <=> Protoporphyrinogen IX. Reaction R03220 or R06895. No gene is listed for this step.
9) Protoporphyrinogen IX <=> Protoporphyrin. Protoporphyrinogen IX + 3 Oxygen <=> Protoporphyrin + 3 Hydrogen peroxide (R03222, EC 1.3.3.4). Catalysed by protoporphyrinogen/coproporphyrinogen III oxidase: hemG (SACOL1887).
10) Protoporphyrin <=> Heme. Protoporphyrin + Fe2+ <=> Heme + 2 H+ (R00310, EC 4.98.1.1). Catalysed by protoporphyrin/coproporphyrin ferrochelatase: hemH (SACOL1888).

[Reaction sequence 16 (genes listed for only part of it)]
1) L-Glutamyl-tRNA(Glu) <=> (S)-4-Amino-5-oxopentanoate. Reaction R04109 (hemA), as in step 2 of reaction sequence 15.
2) (S)-4-Amino-5-oxopentanoate <=> 5-Aminolevulinate. Reaction R02272 (hemL1, hemL2), as in step 3 of reaction sequence 15.
3) 5-Aminolevulinate <=> Porphobilinogen. Reaction R00036 (hemB), as in step 4 of reaction sequence 15.
4) Porphobilinogen <=> Hydroxymethylbilane. Reaction R00084 (hemC), as in step 5 of reaction sequence 15.
5) Hydroxymethylbilane <=> Uroporphyrinogen III. Reaction R03165 (hemD), as in step 6 of reaction sequence 15.
6) Uroporphyrinogen III <=> Precorrin 2. 2 S-Adenosyl-L-methionine + Uroporphyrinogen III <=> 2 S-Adenosyl-L-homocysteine + Precorrin 2 (R03194, EC 2.1.1.107). Catalysed by uroporphyrin-III C-methyltransferase: SACOL2396.
7) Precorrin 2 <=> Sirohydrochlorin. Precorrin 2 + NAD+ <=> Sirohydrochlorin + NADH + H+ (R03947, EC 1.3.1.76). Catalysed by precorrin-2 dehydrogenase: SACOL2638.
8) Sirohydrochlorin <=> Siroheme. Reaction R02864. No gene is listed for this step.

[Reaction sequence 17 (genes listed for only part of it)]
1) L-Aspartate <=> 4-Phospho-L-aspartate. Reaction R00480 (SACOL1360, lysC), as in step 1 of reaction sequence 7.
2) 4-Phospho-L-aspartate <=> L-Aspartate 4-semialdehyde. Reaction R02291 (asd), as in step 2 of reaction sequence 7.
3) L-Aspartate 4-semialdehyde <=> (2S,4S)-4-Hydroxy-2,3,4,5-tetrahydrodipicolinate. L-Aspartate 4-semialdehyde + Pyruvate <=> (2S,4S)-4-Hydroxy-2,3,4,5-tetrahydrodipicolinate + H2O (R10147, EC 4.3.3.7). Catalysed by 4-hydroxy-tetrahydrodipicolinate synthase: dapA (SACOL1430).
4) (2S,4S)-4-Hydroxy-2,3,4,5-tetrahydrodipicolinate <=> 2,3,4,5-Tetrahydrodipicolinate. 2,3,4,5-Tetrahydrodipicolinate + NAD+ + H2O <=> (2S,4S)-4-Hydroxy-2,3,4,5-tetrahydrodipicolinate + NADH + H+ (R04198, EC 1.17.1.8). Catalysed by 4-hydroxy-tetrahydrodipicolinate reductase: dapB (SACOL1431). Alternatively: 2,3,4,5-Tetrahydrodipicolinate + NADP+ + H2O <=> (2S,4S)-4-Hydroxy-2,3,4,5-tetrahydrodipicolinate + NADPH + H+ (R04199, EC 1.17.1.8). Catalysed by 4-hydroxy-tetrahydrodipicolinate reductase: dapB.
5) 2,3,4,5-Tetrahydrodipicolinate <=> LL-2,6-Diaminoheptanedioate. Reaction R07613. No gene is listed for this step.
6) LL-2,6-Diaminoheptanedioate <=> meso-2,6-Diaminoheptanedioate. Reaction R02735. No gene is listed for this step.
7) meso-2,6-Diaminoheptanedioate <=> L-Lysine. meso-2,6-Diaminoheptanedioate <=> L-Lysine + CO2 (R00451, EC 4.1.1.20). Catalysed by diaminopimelate decarboxylase: lysA (SACOL1435).

[Reaction sequence 18 (genes listed for only part of it)]
1) Acetyl-CoA <=> Acetoacetyl-CoA. 2 Acetyl-CoA <=> CoA + Acetoacetyl-CoA (R00238, EC 2.3.1.16, 2.3.1.9). Catalysed by acetyl-CoA C-acetyltransferase: SACOL0426, atoB (SACOL0622); acetyl-CoA acyltransferase: SACOL0211.
2) Acetoacetyl-CoA + Acetyl-CoA <=> (S)-3-Hydroxy-3-methylglutaryl-CoA. (S)-3-Hydroxy-3-methylglutaryl-CoA + CoA <=> Acetyl-CoA + H2O + Acetoacetyl-CoA (R01978, EC 2.3.3.10). Catalysed by hydroxymethylglutaryl-CoA synthase: SACOL2561.
3) (S)-3-Hydroxy-3-methylglutaryl-CoA <=> (R)-Mevalonate. Reaction R02082. No gene is listed for this step.
4) (R)-Mevalonate <=> (R)-5-Phosphomevalonate. ATP + (R)-Mevalonate <=> ADP + (R)-5-Phosphomevalonate (R02245, EC 2.7.1.36). Catalysed by mevalonate kinase: mvk (SACOL0636).
5) (R)-5-Phosphomevalonate <=> (R)-5-Diphosphomevalonate. ATP + (R)-5-Phosphomevalonate <=> ADP + (R)-5-Diphosphomevalonate (R03245, EC 2.7.4.2). Catalysed by phosphomevalonate kinase: SACOL0638.
6) (R)-5-Diphosphomevalonate <=> Isopentenyl diphosphate. ATP + (R)-5-Diphosphomevalonate <=> ADP + Orthophosphate + Isopentenyl diphosphate + CO2 (R01121, EC 4.1.1.33). Catalysed by diphosphomevalonate decarboxylase: mvaD (SACOL0637).
7) Isopentenyl diphosphate <=> Dimethylallyl diphosphate (R01123, EC 5.3.3.2). Catalysed by isopentenyl-diphosphate Delta-isomerase: fni (SACOL2341).

[Reaction sequence 19 (genes listed for only part of it)]
1) Ammonia <=> L-Glutamine. ATP + L-Glutamate + Ammonia <=> ADP + Orthophosphate + L-Glutamine (R00253, EC 6.3.1.2). Catalysed by glutamine synthetase: femC (SACOL1329).
2) L-Glutamine <=> Carbamoyl phosphate. 2 ATP + L-Glutamine + HCO3- + H2O <=> 2 ADP + Orthophosphate + L-Glutamate + Carbamoyl phosphate (R00575, EC 6.3.5.5). Catalysed by carbamoyl-phosphate synthase large subunit: carB (SACOL1215); carbamoyl-phosphate synthase small subunit: carA (SACOL1214).
3) Carbamoyl phosphate <=> L-Citrulline. Carbamoyl phosphate + L-Ornithine <=> Orthophosphate + L-Citrulline (R01398, EC 2.1.3.3). Catalysed by ornithine carbamoyltransferase: arcB1 (SACOL1181), arcB2 (SACOL2656).
4) L-Citrulline <=> N-(L-Arginino)succinate. ATP + L-Citrulline + L-Aspartate <=> AMP + Diphosphate + N-(L-Arginino)succinate (R01954, EC 6.3.4.5). Catalysed by argininosuccinate synthase: argG (SACOL0964).
5) N-(L-Arginino)succinate <=> L-Arginine. N-(L-Arginino)succinate <=> Fumarate + L-Arginine (R01086, EC 4.3.2.1). Catalysed by argininosuccinate lyase: argH (SACOL0963).
6) L-Arginine <=> CO2 + Ammonia. Reaction R13308. No gene is listed for this step.

[Reaction sequence 20]
1) Chorismate <=> Prephenate (R01715, EC 5.4.99.5). Catalysed by chorismate mutase: SACOL1698; 3-deoxy-7-phosphoheptulonate synthase / chorismate mutase: SACOL1787.
2) Prephenate <=> Phenylpyruvate. Prephenate <=> Phenylpyruvate + H2O + CO2 (R01373, EC 4.2.1.51). Catalysed by prephenate dehydratase: pheA (SACOL1977).
3) Phenylpyruvate <=> L-Phenylalanine. L-Phenylalanine + 2-Oxoglutarate <=> Phenylpyruvate + L-Glutamate (R00694, EC 2.6.1.9). Catalysed by histidinol-phosphate aminotransferase: hisC, SACOL2701.

[Further reactions]
* 3-Oxo-OPC8-CoA <=> OPC6-CoA. OPC6-CoA + Acetyl-CoA <=> CoA + 3-Oxo-OPC8-CoA (R07891, EC 2.3.1.16). Catalysed by acetyl-CoA acyltransferase: SACOL0211.
* 3-Oxo-OPC6-CoA <=> OPC4-CoA. OPC4-CoA + Acetyl-CoA <=> CoA + 3-Oxo-OPC6-CoA (R07895, EC 2.3.1.16). Catalysed by acetyl-CoA acyltransferase: SACOL0211.
* 3-Oxo-OPC4-CoA <=> (+)-7-Isojasmonic acid CoA. (+)-7-Isojasmonic acid CoA + Acetyl-CoA <=> CoA + 3-Oxo-OPC4-CoA (R07899, EC 2.3.1.16). Catalysed by acetyl-CoA acyltransferase: SACOL0211.
* (S)-3-Hydroxy-3-methylglutaryl-CoA <=> (R)-Mevalonate. (R)-Mevalonate + CoA + 2 NAD+ <=> (S)-3-Hydroxy-3-methylglutaryl-CoA + 2 NADH + 2 H+ (R02081, EC 1.1.1.88). Catalysed by hydroxymethylglutaryl-CoA reductase: SACOL2560.
* 2-Phosphoglycolate <=> Glycolate. 2-Phosphoglycolate + H2O <=> Glycolate + Orthophosphate (R01334, EC 3.1.3.18). Catalysed by phosphoglycolate phosphatase: SACOL0602, SACOL0619.
* Hydrogen peroxide <=> Oxygen. 2 Hydrogen peroxide <=> Oxygen + 2 H2O (R00009, EC 1.11.1.6). Catalysed by catalase: kataA (SACOL1368).
* Glycine <=> L-Serine. 5,10-Methylenetetrahydrofolate + Glycine + H2O <=> Tetrahydrofolate + L-Serine (R00945, EC 2.1.2.1). Catalysed by glycine hydroxymethyltransferase: glyA (SACOL2105).
* Hydroxypyruvate <=> D-Glycerate. D-Glycerate + NAD+ <=> Hydroxypyruvate + NADH + H+ (R01388, EC 1.1.1.26). Catalysed by glyoxylate reductase: SACOL0932.
* Glycine <=> Ammonia. Glycine + Tetrahydrofolate + NAD+ <=> 5,10-Methylenetetrahydrofolate + Ammonia + CO2 + NADH + H+ (R01221, EC 1.4.1.27). Catalysed by glycine cleavage system P protein (glycine dehydrogenase) subunit 1: SACOL1594; glycine cleavage system P protein (glycine dehydrogenase) subunit 2: SACOL1593; dihydrolipoyl dehydrogenase: pdhD (SACOL1105), lpdA (SACOL1563); glycine cleavage system T protein (aminomethyltransferase): gcvT (SACOL1595); glycine cleavage system H protein: gcvH (SACOL0877).
* 2-Methoxy-6-all-trans-polyprenyl-1,4-benzoquinol <=> 5-Methoxy-2-methyl-3-(all-trans-polyprenyl)benzene-1,4-diol. S-Adenosyl-L-methionine + 2-Methoxy-6-all-trans-polyprenyl-1,4-benzoquinol <=> S-Adenosyl-L-homocysteine + 5-Methoxy-2-methyl-3-(all-trans-polyprenyl)benzene-1,4-diol (R09737, EC 2.1.1.201). Catalysed by demethylmenaquinone methyltransferase / 2-methoxy-6-polyprenyl-1,4-benzoquinol methylase: SACOL1511.
* D-Fructose 6-phosphate <=> D-Mannose 6-phosphate. D-Mannose 6-phosphate <=> D-Fructose 6-phosphate (R00772, EC 5.3.1.8). Catalysed by mannose-6-phosphate isomerase: manA1 (SACOL2135), manA2 (SACOL2664).
* 4-(Cytidine 5'-diphospho)-2-C-methyl-D-erythritol <=> 2-Phospho-4-(cytidine 5'-diphospho)-2-C-methyl-D-erythritol. 4-(Cytidine 5'-diphospho)-2-C-methyl-D-erythritol + ATP <=> 2-Phospho-4-(cytidine 5'-diphospho)-2-C-methyl-D-erythritol + ADP (R05634, EC 2.7.1.148). Catalysed by 4-diphosphocytidyl-2-C-methyl-D-erythritol kinase: ispE (SACOL0538).
* Anthraniloyl-CoA <=> 2-Methylquinolin-4-ol. Anthraniloyl-CoA + 2 Malonyl-CoA <=> 2-Methylquinolin-4-ol + 3 CO2 + 3 CoA (R12049, EC 2.3.1.-). Catalysed by acyl carrier protein: acpP (SACOL1247).
* Indoleglycerol phosphate <=> Indole. Indoleglycerol phosphate <=> Indole + D-Glyceraldehyde 3-phosphate (R02340, EC 4.2.1.20). Catalysed by tryptophan synthase alpha chain: trpA; tryptophan synthase beta chain: trpB.
* L-Methionine <=> S-Adenosyl-L-methionine. Orthophosphate + Diphosphate + S-Adenosyl-L-methionine <=> ATP + L-Methionine + H2O (R00177, EC 2.5.1.6). Catalysed by S-adenosylmethionine synthetase: metK (SACOL1837).
* Acetyl-CoA + Oxaloacetate <=> Citrate. Citrate + CoA <=> Acetyl-CoA + H2O + Oxaloacetate (R00351, EC 2.3.3.1, 2.3.3.5). Catalysed by citrate synthase: gltA (SACOL1742).
* Citrate <=> cis-Aconitate. Citrate <=> cis-Aconitate + H2O (R01325, EC 4.2.1.3). Catalysed by aconitate hydratase: acnA (SACOL1385).
* cis-Aconitate <=> Isocitrate. Isocitrate <=> cis-Aconitate + H2O (R01900, EC 4.2.1.3). Catalysed by aconitate hydratase: acnA.
* Fe-coproporphyrin III <=> Heme. Fe-coproporphyrin III + 2 Hydrogen peroxide <=> Heme + 2 CO2 + 4 H2O (R11522, EC 1.3.98.5). Catalysed by hydrogen peroxide-dependent heme synthase: SACOL0633.
* L-Arogenate <=> L-Phenylalanine. L-Arogenate <=> L-Phenylalanine + H2O + CO2 (R00691, EC 4.2.1.51). Catalysed by prephenate dehydratase: pheA.
* trans,trans-Farnesyl diphosphate <=> di-trans,poly-cis-Undecaprenyl diphosphate. trans,trans-Farnesyl diphosphate + 8 Isopentenyl diphosphate <=> di-trans,poly-cis-Undecaprenyl diphosphate + 8 Diphosphate (R06447, EC 2.5.1.31). Catalysed by undecaprenyl diphosphate synthase: uppS (SACOL1279).

Name of this pathway: Biosynthesis of secondary metabolites - Staphylococcus aureus subsp. aureus COL (MRSA)
KEGG pathway sac01110
Class: Pathway map
